Nitrogen cycle - Mesorhizobium sp. PAMC28654
KEGG pathway mesi01310
Organism: Mesorhizobium sp. PAMC28654 (Prokaryotes > Bacteria > Alphaproteobacteria > Mesorhizobium)
The steps and any description are KEGG's general ones. This genome's genes are matched to them by orthology.
Only part of this genome's gene assignments is listed here.
Class: Pathway map

Reactions:
* Nitrous oxide => Nitrogen. Nitrogen + 2 Ferricytochrome c + H2O <=> Nitrous oxide + 2 Ferrocytochrome c + 2 H+ (R02804, EC 1.7.2.4). Catalysed by nitrous-oxide reductase: nosZ (LGH82_05780).
* Nitrate => Nitrite. Nitrite + Acceptor + H2O <=> Nitrate + Reduced acceptor (R00798, EC 1.7.99.-). Catalysed by nitrate reductase / nitrite oxidoreductase, beta subunit: narH (LGH82_05500); nitrate reductase gamma subunit: narI (LGH82_05490).
* Nitrate => Nitrite. Nitrate + Hydroquinone <=> Nitrite + Quinone + H2O (R09497, EC 1.7.5.1). Catalysed by nitrate reductase / nitrite oxidoreductase, beta subunit: narH; nitrate reductase gamma subunit: narI.
